Biotin metabolism in Anaerotruncus colihominis
Subsystem of 169435.0 (lanl/friendlyNets), a genome-scale metabolic model of Anaerotruncus colihominis. It holds 4 reactions and 1 gene.
The model file names no subsystems; reactions are grouped by the subsystem or pathway that their identifiers have in BiGG, VMH, KEGG or MetaCyc, so a group may be only a fragment of its pathway.

- BIOT + ATP → PPi + Biotinyl-5-AMP in the cytosol. Biotin:CoA ligase (AMP-forming) (EC 6.2.1.11, 6.3.4.10, 6.3.4.11), encoded by NQ528_RS08645 [WP_242648673.1].
- Biotinyl-5-AMP + Apo-[carboxylase] ⇌ AMP + H+ + Holo-[carboxylase] in the cytosol. Biotinyl-5'-AMP:apo-[carboxylase] ligase (AMP-forming) (EC 6.3.4.10, 6.3.4.11, 6.3.4.15), encoded by NQ528_RS08645 [WP_242648673.1].
- 8-Amino-7-oxononanoate + S-Adenosyl-L-methionine → 7-8-Diaminononanoate + S-Adenosyl-4-methylthio-2-oxobutanoate in the cytosol. S-Adenosyl-L-methionine:8-amino-7-oxononanoate aminotransferase (EC 2.6.1.62), no gene assigned.
- ATP + CO2 + 7-8-Diaminononanoate → ADP + Phosphate + 3 H+ + Dethiobiotin in the cytosol. 7,8-Diaminononanoate:carbon-dioxide cyclo-ligase (EC 6.3.3.3), no gene assigned.